Phenylalanine metabolism in Escherichia coli p0305293 5
Subsystem of AGORA2 Escherichia coli p0305293 5, a genome-scale metabolic model of Escherichia coli p0305293 5, version 2.01. It holds 27 reactions and 28 genes.

1. 3-hydroxycinnamate hydroxylase (3HCINNMH), EC 1.14.13.-
   3-hydroxycinnamic acid + H+ + NADH + O2 -> 2,3-dihydroxicinnamic acid + H2O + NAD+  (cytosol)
   Genes: ECP03052935_RS04065

2. 3-(3-hydroxy-phenyl)propionate hydroxylase (3HPPPNH), EC 1.14.13.-
   3-(3-hydroxy-phenyl)propionate + H+ + NADH + O2 -> 3-(2,3-Dihydroxyphenyl)propanoate + H2O + NAD+  (cytosol)
   Genes: ECP03052935_RS04065

3. Cinnamate dioxygenase (CINNDO), EC 1.14.12.19, 1.14.12.-
   trans-Cinnamate + H+ + NADH + O2 -> cis-3-(3-carboxyethenyl)-3,5-cyclohexadiene-1,2-diol + NAD+  (cytosol)
   Genes: ECP03052935_RS16235 or ECP03052935_RS16240

4. 2,3-dihydroxycinnamate dehydrogenase (DHCIND), EC 1.3.1.87
   cis-3-(3-carboxyethenyl)-3,5-cyclohexadiene-1,2-diol + NAD+ -> 2,3-dihydroxicinnamic acid + H+ + NADH  (cytosol)
   Genes: ECP03052935_RS16250

5. 3-deoxy-D-arabino-heptulosonate 7-phosphate synthetase (DDPA), EC 4.1.2.15
   D-Erythrose 4-phosphate + H2O + Phosphoenolpyruvate -> 2-Dehydro-3-deoxy-D-arabino-heptonate 7-phosphate + phosphate  (cytosol)
   Genes: unknown gene and (ECP03052935_RS12005 or ECP03052935_RS05955 or ECP03052935_RS16585) and unknown gene

6. 3-dehydroquinate synthase (DHQS), EC 4.2.3.4
   2-Dehydro-3-deoxy-D-arabino-heptonate 7-phosphate -> 3-Dehydroquinate + phosphate  (cytosol)
   Genes: ECP03052935_RS20750

7. 3-dehydroquinate dehydratase, irreversible (DHQTi), EC 4.2.1.10
   3-Dehydroquinate -> 3-Dehydroshikimate + H2O  (cytosol)
   Genes: ECP03052935_RS11940

8. shikimate dehydrogenase (SHK3Dr), EC 1.1.1.25
   3-Dehydroshikimate + H+ + NADPH <-> NADP+ + Shikimate  (cytosol)
   Genes: ECP03052935_RS20465 or ECP03052935_RS11935

9. shikimate kinase (SHKK), EC 2.7.1.71
   ATP + Shikimate -> ADP + H+ + Shikimate 5-phosphate  (cytosol)
   Genes: 1116093.3.4017_1.peg

10. 3-phosphoshikimate 1-carboxyvinyltransferase (PSCVT), EC 2.5.1.19
   Phosphoenolpyruvate + Shikimate 5-phosphate <-> 5-O-(1-Carboxyvinyl)-3-phosphoshikimate + phosphate  (cytosol)
   Genes: 1116093.3.1372_6.peg

11. chorismate synthase (CHORS), EC 4.2.3.5
   5-O-(1-Carboxyvinyl)-3-phosphoshikimate -> chorismate + phosphate  (cytosol)
   Genes: 1116093.3.2953_9.peg

12. chorismate mutase (CHORM), EC 5.4.99.5
   chorismate -> Prephenate  (cytosol)
   Genes: 1116093.3.3200_10_13.peg or 1116093.3.3201_10_23.peg

13. L-arogenate:2-oxoglutarate aminotransferase (LARGNAT), EC 2.6.1.57
   L-Arogenate + Oxaloacetate <-> L-aspartate + Prephenate  (cytosol)
   Genes: 1116093.3.1392_21.peg or 1116093.3.2656_20.peg or 1116093.3.311_16.peg or 1116093.3.4880_21.peg

14. prephenate dehydratase (PPNDH), EC 4.2.1.51
   H+ + Prephenate -> CO2 + H2O + keto-phenylpyruvate  (cytosol)
   Genes: 1116093.3.3200_10_13.peg

15. Phenylalanine Transaminase (PHETA1), EC 2.6.1.1, 2.6.1.42, 2.6.1.5, 2.6.1.57, 2.6.1.58, 2.6.1.9
   2-Oxoglutarate + L-phenylalanine <-> L-glutamate + keto-phenylpyruvate  (cytosol)
   Genes: 1116093.3.1392_21.peg or 1116093.3.2656_20.peg or 1116093.3.311_16.peg or 1116093.3.4880_21.peg

16. Phenylpyruvate:Oxygen Oxidoreductase (Hydroxylating, Decarboxylating) (PPOR), EC 1.13.11.27
   O2 + keto-phenylpyruvate -> 2-Hydroxyphenylacetate + CO2  (cytosol)
   Genes: ECP03052935_RS25100

17. 2-hydroxy-6-ketonona-2,4-dienedioic acid hydrolase (HKNDDH), EC 3.7.1.-
   H2O + 2-Hydroxy-6-oxonona-2,4-diene-1,9-dioate -> H+ + 2-Oxopent-4-enoate + Succinate  (cytosol)
   Genes: ECP03052935_RS04075

18. 2-oxopent-4-enoate hydratase (OP4ENH), EC 4.2.1.80
   H2O + 2-Oxopent-4-enoate -> 4-Hydroxy-2-oxopentanoate  (cytosol)
   Genes: ECP03052935_RS04080

19. 4-hydroxy-2-oxopentanoate aldolase (HOPNTAL), EC 4.1.3.39
   4-Hydroxy-2-oxopentanoate -> Acetaldehyde + Pyruvate  (cytosol)
   Genes: ECP03052935_RS04090

20. 2-hydroxy-6-ketononotrienedioate hydrolase (HKNTDH), EC 3.7.1.14
   H2O + 2-hydroxy-6-ketononatrienedioate -> Fumarate + H+ + 2-Oxopent-4-enoate  (cytosol)
   Genes: ECP03052935_RS04075

21. Melilotate 3-monooxygenase (MELTOX), EC 1.14.13.4
   H+ + Melilotate + NADH + O2 -> 3-(2,3-Dihydroxyphenyl)propanoate + H2O + NAD+  (cytosol)
   Genes: ECP03052935_RS04065

22. Phenylpropanoate Dioxygenase (PPPNDO), EC 1.14.12.19
   H+ + NADH + O2 + Phenylpropanoate -> cis-3-(3-carboxyethyl)-3,5-cyclohexadiene-1,2-diol + NAD+  (cytosol)
   Genes: ECP03052935_RS16235 or ECP03052935_RS16240 or (ECP03052935_RS16245 and ECP03052935_RS16255)

23. 2,3-dihydroxyphenylpropionate dehydrogenase (DHPPD), EC 1.3.1.87
   cis-3-(3-carboxyethyl)-3,5-cyclohexadiene-1,2-diol + NAD+ -> 3-(2,3-Dihydroxyphenyl)propanoate + H+ + NADH  (cytosol)
   Genes: ECP03052935_RS16250

24. Phenylacetaldehyde:NAD+ Oxidoreductase Phenylalanine Metabolism Styrene Degradation (r0545), EC 1.2.1.5
   H2O + NAD+ + phenylacetaldehyde -> 2 H+ + NADH + phenylacetate  (cytosol)
   Genes: ECP03052935_RS10065

25. Phenylacetate Coenzyme A Ligase (PACCOAL), EC 6.2.1.30
   ATP + CoA + phenylacetate -> AMP + phenylacetyl-CoA(4-) + Diphosphate  (cytosol)
   Genes: ECP03052935_RS10130

26. predicted multicomponent oxygenase/reductase subunit for phenylacetic acid degradation (PHACOAO), EC 1.14.13.149
   H2O + O2 + phenylacetyl-CoA(4-) -> cis-dihydrodiol derivative of phenylacetyl-CoA  (cytosol)

27. Beta-ketoadipyl-CoA thiolase (KACOAT2), EC 2.3.1.16
   CoA + cis-dihydrodiol derivative of phenylacetyl-CoA + H2O -> Acetyl-CoA + 3-hydroxyadipyl-CoA  (cytosol)

Genes: ECP03052935_RS04065, 1116093.3.3200_10_13.peg, 1116093.3.3201_10_23.peg, 1116093.3.2953_9.peg, ECP03052935_RS16235, ECP03052935_RS16240, ECP03052935_RS12005, ECP03052935_RS05955, ECP03052935_RS16585, ECP03052935_RS16250, ECP03052935_RS20750, ECP03052935_RS11940, ECP03052935_RS04075, ECP03052935_RS04090, 1116093.3.1392_21.peg, 1116093.3.2656_20.peg, 1116093.3.311_16.peg, 1116093.3.4880_21.peg, ECP03052935_RS04080, ECP03052935_RS10130, ECP03052935_RS25100, ECP03052935_RS16245, ECP03052935_RS16255, 1116093.3.1372_6.peg, ECP03052935_RS20465, ECP03052935_RS11935, 1116093.3.4017_1.peg, ECP03052935_RS10065